HOT1A3_annotate_genome_gapfill_model_SEED_model (wosnat/HOT1A3-model): D-Glutamine and D-glutamate metabolism
Organism: an organism or community that the file does not name
4 reactions and 2 genes.
The model file names no subsystems; reactions are grouped by the subsystem or pathway that their identifiers have in BiGG, VMH, KEGG or MetaCyc, so a group may be only a fragment of its pathway.

1. glutamate racemase, EC 5.1.1.3
   L-Glutamate ⇌ D-Glutamate  (cytosol_0)
   Genes: ACZ81_RS00840

2. D glutamate hydro lyase cyclizing 5 oxo D proline forming, EC 4.2.1.48
   D-Glutamate ⇌ H2O + 5-Oxo-D-proline  (cytosol_0)
   Genes: ACZ81_RS06320

3. UDP-N-acetylmuramoyl-L-alanine:D-glutamate ligase(ADP-forming), EC 6.3.2.9
   UDP-N-acetylmuramoyl-L-alanine + D-Glutamate + ATP → Phosphate + H+ + UDP-N-acetylmuramoyl-L-alanyl-D-glutamate + ADP  (cytosol_0)
   Genes: unknown gene

4. UDP-N-acetylmuramate:L-alanine ligase (ADP-forming), EC 6.3.2.8
   ATP + UDP-MurNAc + L-Alanine → ADP + UDP-N-acetylmuramoyl-L-alanine + H+ + Phosphate  (cytosol_0)
   Genes: unknown gene

Genes: ACZ81_RS06320, ACZ81_RS00840